Fructose Metabolism (SMP0423718)

Organism: Oxalobacter formigenes OXCC13
Category: Metabolite Pathway / Metabolic
Propagated by homology from SMP0000930

Description
Fructose metabolism begins with the transport of Beta-D-fructofuranose through a fructose PTS permease, resulting in a Beta-D-fructofuranose 1-phosphate. This compound is phosphorylated by an ATP driven 1-phosphofructokinase resulting in a fructose 1,6-biphosphate. This compound can either react with a fructose bisphosphate aldolase class 1 resulting in D-glyceraldehyde 3-phosphate and a dihydroxyacetone phosphate or through a fructose biphosphate aldolase class 2 resulting in a D-glyceraldehyde 3-phosphate. This compound can then either react in a reversible triosephosphate isomerase resulting in a dihydroxyacetone phosphate or react with a phosphate through a NAD dependent Glyceraldehyde 3-phosphate dehydrogenase resulting in a glyceric acid 1,3-biphosphate. This compound is desphosphorylated by a phosphoglycerate kinase resulting in a 3-phosphoglyceric acid.This compound in turn can either react with a 2,3-bisphosphoglycerate-independent phosphoglycerate mutase or a 2,3-bisphosphoglycerate-independent phosphoglycerate mutase resulting in a 2-phospho-D-glyceric acid. This compound interacts with an enolase resulting in a phosphoenolpyruvic acid and water. Phosphoenolpyruvic acid can react either through a AMP driven phosphoenoylpyruvate synthase or a ADP driven pyruvate kinase protein complex resulting in a pyruvic acid. Pyruvic acid reacts with CoA through a NAD driven pyruvate dehydrogenase complex resulting in a carbon dioxide and a Acetyl-CoA which gets incorporated into the TCA cycle pathway.